SRR9205905.asm1 (Gibbons-Lab/2021_microbiome_course_data): Membrane bioenergetics
Organism: an organism or community that the file does not name
3 reactions and 4 genes.
The model file names no subsystems; reactions are grouped by the subsystem or pathway that their identifiers have in BiGG, VMH, KEGG or MetaCyc, so a group may be only a fragment of its pathway.

1. Menaquinol oxidase  71 protons
   2 H+ [cytosol] + Menaquinol 7 [cytosol] + 0.5 O2 [cytosol] -> H2O [cytosol] + 2 H+ [extracellular space] + Menaquinone 7 [cytosol]
   Genes: k141_5_152 or (k141_5_152 and k141_5_414)

2. NADH dehydrogenase  Menaquinone 7  no proton
   H+ + Menaquinone 7 + Nicotinamide adenine dinucleotide - reduced -> Menaquinol 7 + Nicotinamide adenine dinucleotide  (cytosol)
   Genes: k141_48_48

3. Nitrate reductase
   2 H+ [cytosol] + Menaquinol 7 [cytosol] + Nitrate [cytosol] -> H2O [cytosol] + 2 H+ [extracellular space] + Menaquinone 7 [cytosol] + Nitrite [cytosol]
   Genes: k141_21_195

Genes: k141_5_152, k141_5_414, k141_48_48, k141_21_195